One subsystem of AGORA2 Enterococcus faecium E1626, a genome-scale metabolic model of Enterococcus faecium E1626, version 2.01: 3 reactions and 2 genes.

1. lacaldehyde reductase (S-propane-1,2-diol forming), EC 1.1.1.77
   proton + (S)-lactaldehyde + Nicotinamide adenine dinucleotide - reduced <-> (S)-propane-1,2-diol + Nicotinamide adenine dinucleotide  (cytosol)
   Genes: OIQ_RS14800
   Rhea 15936; KEGG R02258; MetaNetX MNXR95714

2. tartronate semialdehyde reductase irreversible
   2-Hydroxy-3-oxopropanoate + proton + Nicotinamide adenine dinucleotide - reduced -> D-glycerate + Nicotinamide adenine dinucleotide  (cytosol)
   Genes: OIQ_RS11340

3. tartronate semialdehyde reductase, NADP, EC 1.1.1.60
   2-Hydroxy-3-oxopropanoate + proton + Nicotinamide adenine dinucleotide phosphate - reduced <-> D-glycerate + Nicotinamide adenine dinucleotide phosphate  (cytosol)
   Genes: OIQ_RS11340
   MetaNetX MNXR6034

Subsystem: Glyoxylate and dicarboxylate metabolism